SRR9275163.asm1 (Gibbons-Lab/2021_microbiome_course_data): Murein Recycling
Organism: an organism or community that the file does not name
13 reactions and 8 genes.
The model file names no subsystems; reactions are grouped by the subsystem or pathway that their identifiers have in BiGG, VMH, KEGG or MetaCyc, so a group may be only a fragment of its pathway.

1. N-acetylglucosamine kinase, EC 2.7.1.59
   N-Acetyl-D-glucosamine + ATP → N-Acetyl-D-glucosamine 6-phosphate + ADP + H+  (cytosol)

2. D-alanine-D-alanine dipeptidase, EC 3.4.13.22
   D-Alanyl-D-alanine + H2O → 2 D-Alanine  (cytosol)
   Genes: k141_17_17

3. L-alanyl-gamma-L-glutamate peptidase, EC 3.4.13.18
   L-alanine-L-glutamate + H2O → L-Alanine + L-Glutamate  (cytosol)

4. Murein D,D-endopeptidase (murein3px4p) (periplasm)
   H2O + Two disacharide linked murein units, tripeptide crosslinked tetrapeptide (A2pm->D-ala) (middle of chain) → Two linked disacharide tetrapeptide and tripeptide murein units (uncrosslinked, middle of chain)  (periplasm)

5. Murein lytic transglycosylase (murein4p3p) (periplasm)
   Two linked disacharide tetrapeptide and tripeptide murein units (uncrosslinked, middle of chain) → N-Acetyl-D-glucosamine(anhydrous)N-Acetylmuramyl-tripeptide + N-Acetyl-D-glucosamine(anhydrous)N-Acetylmuramyl-tetrapeptide  (periplasm)

6. N-Acetyl-D-glucosamine(anhydrous)N-Acetylmuramyl-tripeptide amidase (periplasm)
   N-Acetyl-D-glucosamine(anhydrous)N-Acetylmuramyl-tripeptide + H2O → L-alanine-D-glutamate-meso-2,6-diaminoheptanedioate + N-Acetyl-D-glucosamine(anhydrous)N-Acetylmuramic acid  (periplasm)

7. Tripeptide (LalaDgluMdap) transport via ABC system (periplasm)
   L-alanine-D-glutamate-meso-2,6-diaminoheptanedioate [periplasm] + ATP [cytosol] + H2O [cytosol] → L-alanine-D-glutamate-meso-2,6-diaminoheptanedioate [cytosol] + ADP [cytosol] + H+ [cytosol] + Phosphate [cytosol]
   Genes: k141_32_51 or (k141_32_51 and k141_58_11) or (k141_32_51 and k141_32_89 and k141_8_219) or (k141_32_51 and k141_58_10 and k141_58_11) or (k141_32_51 and k141_58_11 and k141_8_219) or (k141_58_11 and k141_58_14 and k141_8_219)

8. UDP-N-acetylmuramate:L-alanyl-gamma-D-glutamyl-meso-diaminopimelate ligase
   L-alanine-D-glutamate-meso-2,6-diaminoheptanedioate + ATP + UDP-N-acetylmuramate → ADP + H+ + Phosphate + UDP-N-acetylmuramoyl-L-alanyl-D-gamma-glutamyl-meso-2,6-diaminopimelate  (cytosol)
   Genes: k141_32_34

9. N-Acetyl-D-glucosamine(anhydrous)N-Acetylmuramyl-tetrapeptide amidase (periplasm)
   N-Acetyl-D-glucosamine(anhydrous)N-Acetylmuramyl-tetrapeptide + H2O → L-alanine-D-glutamate-meso-2,6-diaminoheptanedioate-D-alanine + N-Acetyl-D-glucosamine(anhydrous)N-Acetylmuramic acid  (periplasm)

10. Tetrapeptide (LalaDgluMdapDala) transport via ABC system (periplasm)
   L-alanine-D-glutamate-meso-2,6-diaminoheptanedioate-D-alanine [periplasm] + ATP [cytosol] + H2O [cytosol] → L-alanine-D-glutamate-meso-2,6-diaminoheptanedioate-D-alanine [cytosol] + ADP [cytosol] + H+ [cytosol] + Phosphate [cytosol]
   Genes: k141_32_51 or (k141_32_51 and k141_58_11) or (k141_32_51 and k141_32_89 and k141_58_10) or (k141_32_51 and k141_58_10 and k141_58_11) or (k141_58_10 and k141_58_11 and k141_58_14)

11. UDP-N-acetylmuramate:L-alanyl-gamma-D-glutamyl-meso-diaminopimelate-D-alanine ligase
   L-alanine-D-glutamate-meso-2,6-diaminoheptanedioate-D-alanine + ATP + UDP-N-acetylmuramate → ADP + H+ + Phosphate + UDP-N-acetylmuramoyl-L-alanyl-D-gamma-glutamyl-meso-2,6-diaminopimelate-D-alanine  (cytosol)
   Genes: k141_32_34

12. UDP-N-acetylmuramoyl-L-alanyl-D-gamma-glutamyl-meso-2,6-diaminopimelate-D-alanine L,D-carboxypeptidase
   H2O + UDP-N-acetylmuramoyl-L-alanyl-D-gamma-glutamyl-meso-2,6-diaminopimelate-D-alanine → D-Alanine + UDP-N-acetylmuramoyl-L-alanyl-D-gamma-glutamyl-meso-2,6-diaminopimelate  (cytosol)

13. Murein L,D-endopeptidase (murein5px3p) (periplasm)
   H2O + Two disacharide linked murein units, pentapeptide corsslinked tripeptide (A2pm->A2pm) (middle of chain) → Two linked disacharide pentapeptide and tripeptide murein units (uncrosslinked, middle of chain)  (periplasm)